AGORA2 Yersinia enterocolitica subsp palearctica YE P1: Biotin metabolism
Organism: Yersinia enterocolitica subsp palearctica YE P1
19 reactions and 13 genes.

1. 8-amino-7-oxononanoate synthase (AOXSr), EC 2.3.1.47
   L-alanine + H+ + Pimeloyl-CoA <-> 8-Amino-7-oxononanoate + CO2 + CoA  (cytosol)

2. adenosylmethionine-8-amino-7-oxononanoate transaminase (AMAOTr), EC 2.6.1.62
   8-Amino-7-oxononanoate + S-Adenosyl-L-methionine <-> S-Adenosyl-4-methylthio-2-oxobutanoate + 7,8-Diaminononanoate  (cytosol)
   Genes: 1329363.3.1801.peg

3. dethiobiotin synthase (DBTS), EC 6.3.3.3
   ATP + CO2 + 7,8-Diaminononanoate -> ADP + Dethiobiotin + 3 H+ + phosphate  (cytosol)
   Genes: 1329363.3.1797.peg or 1329363.3.994.peg

4. Biotin synthase (BTS4), EC 2.8.1.6
   S-Adenosyl-L-methionine + Dethiobiotin + Sulfur -> Biotin + 5-Deoxyadenosine + H+ + L-methionine  (cytosol)
   Genes: 1329363.3.1800.peg

5. Biotin-amide amidohydrolase (BAAH)
   Biotin amide + H2O <-> Biotin + Ammonium  (cytosol)
   Genes: YEP1_RS07740 or WP_005181036.1

6. Biotin sulfoxide reductase (BSORx), EC 1.-.-.-
   d-biotin d-sulfoxide + H+ + NADH -> Biotin + H2O + NAD+  (cytosol)
   Genes: YEP1_RS22090 or YEP1_RS01840

7. Biotin sulfoxide reductase (BSORy), EC 1.-.-.-
   d-biotin d-sulfoxide + H+ + NADPH -> Biotin + H2O + NADP+  (cytosol)
   Genes: YEP1_RS01840 or YEP1_RS22090

8. biotin-carboxyl-carrier-protein:carbon-dioxide ligase (ADP-forming) (BTNCLi)
   Holocarboxylase (biotin covalent bound to Lys residue of apoC) + ATP + Bicarbonate -> ADP + Carboxybiotin-carboxyl-carrier protein + H+ + phosphate  (cytosol)
   Genes: (YEP1_RS08180 and unknown gene and YEP1_RS08175 and YEP1_RS04560) or WP_005158266.1

9. Biotinidase (Biotin) (BTND1), EC 3.5.1.12
   Biocytin + H2O -> Biotin + L-lysine  (cytosol)
   Genes: YEP1_RS07740 or WP_005181036.1

10. Malonyl-CoA methyltransferase BioC (MALCOAMT), EC 2.1.1.197
   S-Adenosyl-L-methionine + Malonyl-CoA -> S-Adenosyl-L-homocysteine + Malonyl-CoA methyl ester  (cytosol)

11. Malonyl-CoA condensation catalyzed by FabH (MALCOACD)
   H+ + Malonyl-[acyl-carrier protein] + Malonyl-CoA methyl ester -> 3-ketoglutaryl-ACP methyl ester + CO2 + CoA  (cytosol)

12. 3-ketoacyl-ACP-reductase (FabG) (3OAACPR1)
   3-ketoglutaryl-ACP methyl ester + H+ + NADPH -> 3-hydroxyglutaryl-ACP methyl ester + NADP+  (cytosol)

13. 3-hydroxyacyl-ACP-dehydratase (FabZ) (3HACPR1)
   3-hydroxyglutaryl-ACP methyl ester -> Enoylglutaryl-ACP methyl ester + H2O  (cytosol)

14. Enoyl-ACP-reductase (FabI) (EACPR1)
   Enoylglutaryl-ACP methyl ester + H+ + NADPH -> Glutaryl-ACP methyl ester + NADP+  (cytosol)

15. Glutaryl-ACP condensation catalyzed by FabB or FabF (GACPCD)
   Glutaryl-ACP methyl ester + H+ + Malonyl-[acyl-carrier protein] -> 3-ketopimeloyl-ACP methyl ester + acyl carrier protein + CO2  (cytosol)

16. 3-ketoacyl-ACP-reductase (FabG) (3OAACPR2)
   3-ketopimeloyl-ACP methyl ester + H+ + NADPH -> 3-hydroxypimeloyl-ACP methyl ester + NADP+  (cytosol)

17. 3-hydroxyacyl-ACP-dehydratase (FabZ) (3HACPR2)
   3-hydroxypimeloyl-ACP methyl ester -> Enoylpimeloyl-ACP methyl ester + H2O  (cytosol)

18. Enoyl-ACP-reductase (FabI) (EACPR2)
   Enoylpimeloyl-ACP methyl ester + H+ + NADPH -> NADP+ + Pimeloyl-ACP methyl ester  (cytosol)

19. Cleavage of ester from pimeloyl-ACP methyl ester (BioH) (PMACPME), EC 3.1.1.85
   H2O + Pimeloyl-ACP methyl ester -> H+ + methanol + Pimeloyl-ACP  (cytosol)
   Genes: 1329363.3.3176_4.peg

Genes: 1329363.3.1801.peg, YEP1_RS07740, WP_005181036.1, YEP1_RS22090, YEP1_RS01840, YEP1_RS08180, YEP1_RS08175, YEP1_RS04560, WP_005158266.1, 1329363.3.1800.peg, 1329363.3.1797.peg, 1329363.3.994.peg, 1329363.3.3176_4.peg